One subsystem of SRR9206394.asm1 (Gibbons-Lab/2021_microbiome_course_data), a genome-scale metabolic model of an organism or community that the file does not name: 20 reactions and 25 genes.
The model file names no subsystems; reactions are grouped by the subsystem or pathway that their identifiers have in BiGG, VMH, KEGG or MetaCyc, so a group may be only a fragment of its pathway.

- D-Erythrose 4-phosphate + H2O + Phosphoenolpyruvate → 2-Dehydro-3-deoxy-D-arabino-heptonate 7-phosphate + Phosphate in the cytosol. 3-deoxy-D-arabino-heptulosonate 7-phosphate synthetase (EC 2.5.1.54), encoded by k141_51_89 or k141_74_25.
- 2-Dehydro-3-deoxy-D-arabino-heptonate 7-phosphate → 3-Dehydroquinate + Phosphate in the cytosol. 3-dehydroquinate synthase (EC 4.2.3.4), encoded by k141_99_78.
- 3-Dehydroquinate → 3-Dehydroshikimate + H2O in the cytosol. 3-dehydroquinate dehydratase, irreversible (EC 4.2.1.10), encoded by k141_87_2 or k141_93_158 or k141_99_78.
- 3-Dehydroshikimate + H+ + NADPH ⇌ NADP+ + Shikimate in the cytosol. Shikimate dehydrogenase (EC 1.1.1.25, 1.1.1.282), encoded by k141_99_78 or k141_9_84.
- ATP + Shikimate → ADP + H+ + Shikimate 5-phosphate in the cytosol. Shikimate kinase (EC 2.7.1.71), encoded by k141_59_2 or k141_99_78.
- Phosphoenolpyruvate + Shikimate 5-phosphate ⇌ 5-O-(1-Carboxyvinyl)-3-phosphoshikimate + Phosphate in the cytosol. 3-phosphoshikimate 1-carboxyvinyltransferase (EC 2.5.1.19), encoded by k141_99_78 or k141_99_84.
- 5-O-(1-Carboxyvinyl)-3-phosphoshikimate → Chorismate + Phosphate in the cytosol. Chorismate synthase (EC 4.2.3.5), encoded by k141_85_340.
- Chorismate + L-Glutamine → Anthranilate + L-Glutamate + H+ + Pyruvate in the cytosol. Anthranilate synthase (EC 4.1.3.27), encoded by k141_51_172 or k141_51_173 or (k141_40_2 and k141_51_173) or (k141_51_172 and k141_51_173) or (k141_51_172 and k141_51_174).
- Anthranilate + 5-Phospho-alpha-D-ribose 1-diphosphate → Diphosphate + N-(5-Phospho-D-ribosyl)anthranilate in the cytosol. Anthranilate phosphoribosyltransferase (EC 2.4.2.18), encoded by k141_51_172 or k141_51_173 or k141_51_174.
- N-(5-Phospho-D-ribosyl)anthranilate → 1-(2-Carboxyphenylamino)-1-deoxy-D-ribulose 5-phosphate in the cytosol. Phosphoribosylanthranilate isomerase (irreversible) (EC 5.3.1.24), encoded by k141_51_175 or k141_51_176 or k141_92_8.
- 1-(2-Carboxyphenylamino)-1-deoxy-D-ribulose 5-phosphate + H+ → C'-(3-Indolyl)-glycerol 3-phosphate + CO2 + H2O in the cytosol. Indole-3-glycerol-phosphate synthase (EC 4.1.1.48), encoded by k141_51_173 or k141_51_175 or k141_51_176.
- C'-(3-Indolyl)-glycerol 3-phosphate + L-Serine → Glyceraldehyde 3-phosphate + H2O + L-Tryptophan in the cytosol. Tryptophan synthase (indoleglycerol phosphate) (EC 4.2.1.20), encoded by k141_51_171 or k141_51_177 or (k141_51_171 and k141_51_177) or (k141_51_177 and k141_93_107) or (k141_51_171 and k141_51_177 and k141_93_107).
- C'-(3-Indolyl)-glycerol 3-phosphate → Glyceraldehyde 3-phosphate + Indole in the cytosol. Tryptophan synthase (indoleglycerol phosphate) (EC 4.1.2.8, 4.2.1.20), encoded by k141_51_171 or k141_51_177 or (k141_51_171 and k141_51_177).
- Indole + L-Serine → H2O + L-Tryptophan in the cytosol. Tryptophan synthase (indole) (EC 4.2.1.122, 4.2.1.20), encoded by k141_51_171 or k141_93_107 or (k141_51_171 and k141_51_177).
- 2-Oxoglutarate + L-Phenylalanine ⇌ L-Glutamate + Phenylpyruvate in the cytosol. Phenylalanine transaminase (EC 2.6.1.1, 2.6.1.5, 2.6.1.57, 2.6.1.9), encoded by k141_34_49 or k141_40_164 or k141_64_18 or k141_99_198.
- 2-Oxoglutarate + L-Tyrosine ⇌ 3-(4-Hydroxyphenyl)pyruvate + L-Glutamate in the cytosol. Tyrosine transaminase (EC 2.6.1.1, 2.6.1.5, 2.6.1.57, 2.6.1.9), encoded by k141_34_49 or k141_40_164 or k141_64_18 or k141_99_198.
- 3-(4-Hydroxyphenyl)pyruvate + L-Glutamate → 2-Oxoglutarate + L-Tyrosine in the cytosol. Tyrosine transaminase  irreversible (EC 2.6.1.1, 2.6.1.5, 2.6.1.57, 2.6.1.9), encoded by k141_64_18 or k141_99_198.
- Chorismate → Prephenate in the cytosol. Chorismate mutase (EC 5.4.99.5), encoded by k141_74_24 or k141_74_25 or k141_74_27.
- NAD+ + Prephenate → 3-(4-Hydroxyphenyl)pyruvate + CO2 + NADH in the cytosol. Prephenate dehydrogenase (EC 1.3.1.12), encoded by k141_74_24.
- H+ + Prephenate → CO2 + H2O + Phenylpyruvate in the cytosol. Prephenate dehydratase (EC 4.2.1.51, 4.2.1.91), encoded by k141_74_27.

Subsystem: Tyrosine, Tryptophan, and Phenylalanine Metabolism